Chang2011_MetabolicNetworkReconstruction_ChlamydomonasReinhardtii (WiFuchs/cvmax): Transport, flagella
Organism: Chlamydomonas reinhardtii
7 reactions and 6 genes.

1. NADPH transport, flagella (NADPHtf)
   NADPH [cytosol] <=> NADPH [flagellum]

2. NADP transport, flagella (NADPtf)
   NADP+ [cytosol] <=> NADP+ [flagellum]

3. oxaloacetate transport via diffusion, flagellum (OAAtf), EC 5.3.2.2
   Oxaloacetate [cytosol] <=> Oxaloacetate [flagellum]

4. fdp transport, flagellar (FDPtf)
   beta-D-Fructose 1,6-bisphosphate [cytosol] <=> beta-D-Fructose 1,6-bisphosphate [flagellum]

5. H2O periplasm transport (H2Otf)
   H2O [cytosol] <=> H2O [flagellum]
   Genes: CRv4_Au5.s12.g4049.t1 or CRv4_Au5.s17.g7269.t1

6. Phosphate transport, periplasm (PItf)
   H+ [cytosol] + Phosphate [cytosol] <=> H+ [flagellum] + Phosphate [flagellum]
   Genes: CRv4_Au5.s16.g6787.t1 or CRv4_Au5.s16.g6789.t1 or CRv4_Au5.s2.g8307.t1 or CRv4_Au5.s2.g9694.t1

7. pyruvate transport by free diffusion, flagellar (PYRtf)
   Pyruvate [cytosol] <=> Pyruvate [flagellum]